One subsystem of MAGs_co_8030 (ParkinsonLab/ChickenGIT_modeling), a genome-scale metabolic model of an organism or community that the file does not name: 6 reactions and 1 gene.

1. fumarate reductase, EC 1.3.5.1
   Fumarate + Menaquinol 8 -> Succinate + Menaquinone 8  (cytosol)

2. fumarate reductase complex (i.e. FRD, involved in anaerobic respiration, repressed in aerobic respiration), EC 1.3.5.1
   Succinate + Ubiquinone-8 -> Fumarate + Ubiquinol-8  (cytosol)
   Genes: MAGs_co_8030_fna2_61499_63103

3. fumarate reductase, EC 1.3.5.1
   Fumarate + 2-Demethylmenaquinol 8 -> Succinate + 2-Demethylmenaquinone 8  (cytosol)

4. Succinic dehydrogenase, EC 1.3.5.1
   Succinate + Ubiquinone-6 -> Fumarate + Ubiquinol-6  (cytosol)
   Genes: MAGs_co_8030_fna2_61499_63103

5. succinate dehydrogenase (menaquinol 7:0 proton), EC 1.3.5.1
   Fumarate [cytosol] + mql7 [extracellular space] <-> Succinate [cytosol] + Menaquinone 7 [extracellular space]

6. succinate dehydrogenase (methylmenaquinol 7: 0proton), EC 1.3.5.1
   Fumarate [cytosol] + methymenaquinol 7 [extracellular space] -> Succinate [cytosol] + methylmenaquinone 7 [extracellular space]

Subsystem: aerobic respiration I (cytochrome c)